# Base excision repair - Helicobacter pylori B8
KEGG pathway hpl03410
Organism: Helicobacter pylori B8 (Prokaryotes > Bacteria > Campylobacterota > Helicobacter)
Genes are placed on KEGG's reference pathway by orthology. The organism may not use every step.
Class: Genetic Information Processing > Replication and repair

Base excision repair (BER) is the predominant DNA damage repair pathway for the processing of small base lesions, derived from oxidation and alkylation damages. BER is normally defined as DNA repair initiated by lesion-specific DNA glycosylases and completed by either of the two sub-pathways: short-patch BER where only one nucleotide is replaced and long-patch BER where 2-13 nucleotides are replaced. Each sub-pathway of BER relies on the formation of protein complexes that assemble at the site of the DNA lesion and facilitate repair in a coordinated fashion. This process of complex formation appears to provide an increase in specificity and efficiency to the BER pathway, thereby facilitating the maintenance of genome integrity by preventing the accumulation of highly toxic repair intermediates.

## Genes
- nth1 (HPB8_782): endonuclease III NTH [K10773; EC 3.2.2.-, 4.2.99.18]
- ung (HPB8_132): uracil-DNA glycosylase [K03648; EC 3.2.2.27]
- mutY (HPB8_1423): A/G-specific adenine glycosylase [K03575; EC 3.2.2.31]
- HPB8_852: conserved hypothetical protein [K21929; EC 3.2.2.27]
- xthA (HPB8_3): exodeoxyribonuclease III [K01142; EC 3.1.11.2]
- recJ (HPB8_1224): single-stranded-DNA-specific exonuclease [K07462; EC 3.1.-.-]
- ligA (HPB8_813): NAD-dependent DNA ligase LigA [K01972; EC 6.5.1.2]
